Roseibacterium-elongatum (paromita98/RECONSTRUCTION-OF-GENOME-SCALE-METABOLIC-MODEL): formaldehyde oxidation I
Organism: Roseicyclus elongatus
8 reactions and 2 genes.

reaction | equation | compartment | EC | gene rule | PMID
D-glucose-6-phosphate aldose-ketose-isomerase | D-glucose-6-phosphate <-> D-fructose-6-phosphate | cytosol | 5.3.1.9 | NZ_CP004372_1_2918355_2916823 | -
beta-D-Glucose 6-phosphate ketol-isomerase | beta-D-Glucose 6-phosphate <-> D-fructose-6-phosphate | cytosol | 5.3.1.9 | NZ_CP004372_1_2918355_2916823 | -
D-glucose-6-phosphate:NADP+ 1-oxidoreductase | NADP + D-glucose-6-phosphate <-> H+ + NADPH + 6-phospho-D-glucono-1-5-lactone | cytosol | 1.1.1.49 | NZ_CP004372_1_2920532_2919300 | -
6-Phospho-D-glucono-1,5-lactone lactonohydrolase | H2O + 6-phospho-D-glucono-1-5-lactone -> H+ + 6-Phospho-D-gluconate | cytosol | 3.1.1.31 | - | -
beta-D-Glucose-6-phosphate:NADP+ 1-oxoreductase | NADP + beta-D-Glucose 6-phosphate <-> H+ + NADPH + 6-phospho-D-glucono-1-5-lactone | cytosol | 1.1.1.49 | NZ_CP004372_1_2920532_2919300 | -
D-glucose-6-phosphate:NADP+ 1-oxidoreductase | NADP + 6-O-phosphonato-alpha-D-glucopyranose <-> H+ + NADPH + 6-phospho-D-glucono-1-5-lactone | cytosol | 1.1.1.49 | NZ_CP004372_1_2920532_2919300 | -
alpha-D-Glucose 6-phosphate ketol-isomerase | D-glucose-6-phosphate <-> beta-D-Glucose 6-phosphate | cytosol | 5.3.1.9 | NZ_CP004372_1_2918355_2916823 | -
alpha-D-Glucose 6-phosphate ketol-isomerase | 6-O-phosphonato-alpha-D-glucopyranose <-> 6-O-phosphonato-beta-D-fructofuranose | cytosol | 5.3.1.9 | NZ_CP004372_1_2918355_2916823 | -